1121102.3 (emmamglass/ProbioticsAndWomensHealth): Glycerophospholipid metabolism
Organism: Campylobacter ureolyticus DSM 20703
16 reactions and 7 genes.
The model file names no subsystems; reactions are grouped by the subsystem or pathway that their identifiers have in BiGG, VMH, KEGG or MetaCyc, so a group may be only a fragment of its pathway.
The model names genes by KEGG entries, such as cure:CUREO_1416. These are probably homologs, not this organism's own genes.

1. Phosphatidylcholine 2-acylhydrolase (rxn15169_c), EC 3.1.1.4
   Lecithin + H2O <=> H+ + 2-Lysolecithin + Fatty acid  (cytosol)
   Genes: cure:CUREO_1416

2. 2-Lysophosphatidylcholine Acylhydrolase (rxn15666_c), EC 3.1.1.5
   2-Lysolecithin + H2O <=> Carboxylic acid + H+ + Glycerophosphocholine  (cytosol)
   Genes: aym:YM304_37040 or gai:IMCC3135_25225

3. L-2-Lysophosphatidylethanolamine aldehydohydrolase (rxn02450_c), EC 3.1.1.5
   L-1-Lysophosphatidylethanolamine + H2O <=> Carboxylic acid + Glycerophosphoethanolamine + H+  (cytosol)
   Genes: aym:YM304_37040 or gai:IMCC3135_25225

4. 1-Acyl-sn-glycero-3-phosphoethanolamine aldehydohydrolase (rxn06375_c), EC 3.1.1.5
   L-2-Lysophosphatidylethanolamine + H2O <=> Carboxylic acid + H+ + Glycerophosphoethanolamine  (cytosol)
   Genes: aym:YM304_37040 or gai:IMCC3135_25225

5. Phosphatidylserine 1-acylhydrolase (rxn06562_c), EC 3.1.1.32
   ps_BS + H2O <=> 2-Acyl-sn-glycero-3-phosphoserine + Carboxylic acid + H+  (cytosol)
   Genes: cure:CUREO_1416

6. Phosphatidylethanolamine 2-acylhydrolase (rxn06088_c), EC 3.1.1.4
   Phosphatidylethanolamine + H2O <=> L-2-Lysophosphatidylethanolamine + Carboxylic acid + H+  (cytosol)
   Genes: cure:CUREO_1416

7. Phosphatidylethanolamine 1-acylhydrolase (rxn06089_c), EC 3.1.1.32
   H2O + Phosphatidylethanolamine <=> Carboxylic acid + H+ + L-1-Lysophosphatidylethanolamine  (cytosol)
   Genes: cure:CUREO_1416

8. 2-Acyl-sn-glycero-3-phosphocholine acylhydrolase (rxn15365_c), EC 3.1.1.5
   3-Lysolecithin + H2O <=> Glycerophosphocholine + Fatty acid + H+  (cytosol)
   Genes: aym:YM304_37040 or gai:IMCC3135_25225

9. Phosphatidylcholine 1-acylhydrolase (rxn15170_c), EC 3.1.1.32
   H2O + Lecithin <=> H+ + 3-Lysolecithin + Fatty acid  (cytosol)
   Genes: cure:CUREO_1416

10. CTP:phosphatidate cytidyltransferase (rxn06043_c), EC 2.7.7.41
   CTP + 1,2-diacyl-sn-glycerol 3-phosphate <=> CDP-diacylglycerol + PPi  (cytosol)
   Genes: cure:CUREO_1420

11. CDPdiacylglycerol:sn-glycerol-3-phosphate 3-phosphatidyltransferase (rxn06045_c), EC 2.7.8.5
   Glycerol-3-phosphate + CDP-diacylglycerol <=> CMP + H+ + Phosphatidylglycerophosphate  (cytosol)
   Genes: cure:CUREO_0897

12. Phosphatidylglycerophosphate phosphohydrolase (rxn06080_c), EC 3.1.3.27
   Phosphatidylglycerophosphate + H2O <=> Phosphatidylglycerol + Phosphate  (cytosol)
   Genes: cure:CUREO_0564

13. Phosphatidylglycerol cholinephosphohydrolase (rxn06079_c), EC 3.1.4.3
   Phosphatidylglycerol + H2O <=> H+ + Glycerol-3-phosphate + 1,2-Diacyl-sn-glycerol  (cytosol)

14. 1.1.1.8-RXN (rxn37873_c), EC 1.1.1.94
   Glycerol-3-phosphate + NAD <=> NADH + H+ + Glycerone-phosphate  (cytosol)
   Genes: cure:CUREO_1015

15. Glycerol-3-Phosphate Dehydrogenase (Nad(P)+)-(Nadp) (rxn31786_c), EC 1.1.1.94
   NADP + Glycerol-3-phosphate <=> NADPH + H+ + Glycerone-phosphate  (cytosol)
   Genes: cure:CUREO_1015

16. CTP:sn-glycerol-3-phosphate cytidylyltransferase (rxn00621_c), EC 2.7.7.39
   CTP + Glycerol-3-phosphate <=> CDPglycerol + PPi  (cytosol)

Genes: aym:YM304_37040, gai:IMCC3135_25225, cure:CUREO_0564, cure:CUREO_1416, cure:CUREO_1420, cure:CUREO_1015, cure:CUREO_0897